Organism: Rattus norvegicus
Category: Metabolite Pathway / Metabolic
Propagated by homology from SMP0024699

Summary:
A triglyceride (TG, triacylglycerol, TAG, or triacylglyceride) is an ester derived from glycerol and three fatty acids. Triglycerides are the main constituents of body fat in humans and other animals, as well as vegetable fat. They are also present in the blood to enable the bidirectional transference of adipose fat and blood glucose from the liver, and are a major component of human skin oils. (Wikipedia) De novo biosynthesis of triglycerides is also known as the phosphatidic acid pathway, and it is mainly associated with the liver and adipose tissue. All membrane-localized enzymes are coloured dark green in the image. First, dihydroxyacetone phosphate (or glycerone phosphate) from glycolysis is used by the cytosolic enzyme glycerol-3-phosphate dehydrogenase [NAD(+)] to synthesize sn-glycerol 3-phosphate. Second, the mitochondrial outer membrane enzyme glycerol-3-phosphate acyltransferase esterifies an acyl-group to the sn-1 position of sn-glycerol 3-phosphate to form 1-acyl-sn-glycerol 3-phosphate (lysophosphatidic acid or LPA). The next three steps are localized to the endoplasmic reticulum membrane. The enzyme 1-acyl-sn-glycerol-3-phosphate acyltransferase converts LPA into phosphatidic acid (1,2-diacyl-sn-glycerol 3-phosphate) by esterifying an acyl-group to the sn-2 position of the glycerol backbone. Next, magnesium-dependent phosphatidate phosphatase catalyzes the conversion of phosphatidic acid into diacylglycerol. Last, the enzyme diacylglycerol O-acyltransferase synthesizes triacylglycerol from diacylglycerol and a fatty acyl-CoA.

Reactions among these elements:
1. Dihydroxyacetone phosphate + NADH => Glycerol 3-phosphate + NAD; enzyme: Glycerol-3-phosphate dehydrogenase [NAD(+)], cytoplasmic
2. γ-Linolenoyl-CoA + Glycerol 3-phosphate => Coenzyme A + LysoPA(18:3(6Z,9Z,12Z)/0:0); enzyme: Glycerol-3-phosphate acyltransferase (Gpat2)
3. LysoPA(18:3(6Z,9Z,12Z)/0:0) + Clupanodonoyl-CoA => Coenzyme A + PA(18:3(6Z,9Z,12Z)/22:5(7Z,10Z,13Z,16Z,19Z)); enzyme: 1-Acyl-sn-glycerol-3-phosphate acyltransferase
4. PA(18:3(6Z,9Z,12Z)/22:5(7Z,10Z,13Z,16Z,19Z)) + Water => DG(18:3(6Z,9Z,12Z)/22:5(7Z,10Z,13Z,16Z,19Z)/0:0) + Phosphate; enzyme: Phosphatidate phosphatase
5. DG(18:3(6Z,9Z,12Z)/22:5(7Z,10Z,13Z,16Z,19Z)/0:0) + γ-Linolenoyl-CoA => TG(18:3(6Z,9Z,12Z)/22:5(7Z,10Z,13Z,16Z,19Z)/18:3(6Z,9Z,12Z)) + Coenzyme A; enzyme: Diacylglycerol O-acyltransferase

Proteins:
Glycerol-3-phosphate dehydrogenase [NAD(+)], cytoplasmic (Gpd1, Q5I0F4)

Metabolites:
Clupanodonoyl-CoA; DG(18:3(6Z,9Z,12Z)/22:5(7Z,10Z,13Z,16Z,19Z)/0:0); Dihydroxyacetone phosphate; Glycerol 3-phosphate; LysoPA(18:3(6Z,9Z,12Z)/0:0); NAD; NADH; PA(18:3(6Z,9Z,12Z)/22:5(7Z,10Z,13Z,16Z,19Z)); TG(18:3(6Z,9Z,12Z)/22:5(7Z,10Z,13Z,16Z,19Z)/18:3(6Z,9Z,12Z)); γ-Linolenoyl-CoA

References:
PMID 15057822, PMID 22673903

Pathway: De Novo Triacylglycerol Biosynthesis TG(18:3(6Z,9Z,12Z)/22:5(7Z,10Z,13Z,16Z,19Z)/18:3(6Z,9Z,12Z)) (SMP0173295, PW174964)